One subsystem of Path2Models BMID000000142089, a genome-scale metabolic model of Xylella fastidiosa (strain GB514): 2 reactions and 2 genes.
The model assigns no subsystems; reactions are grouped by the KEGG pathway of their KEGG reaction, so a group may be only a fragment of its pathway. Arrows are two-way because the pipeline did not curate directions.

1. 2-Oxoadipate:lipoamde 2-oxidoreductase(decarboxylating and acceptor-succinylating), EC 1.2.4.2
   2 H(+) + 2-oxoadipate(2-) + Enzyme N6-(lipoyl)lysine <=> CO(2) + [Dihydrolipoyllysine-residue succinyltransferase] S-glutaryldihydrolipoyllysine  (intracellular)
   Genes: XFLM_09420

2. Glutaryl-CoA:dihydrolipoamide S-succinyltransferase, EC 2.3.1.61
   dihydrolipoylprotein + glutaryl-CoA(5-) <=> CoA + [Dihydrolipoyllysine-residue succinyltransferase] S-glutaryldihydrolipoyllysine  (intracellular)
   Genes: XFLM_09415

Genes: XFLM_09420, XFLM_09415

Subsystem: Lysine degradation